MYb375 (Mvgnu/glyclact): Alternate Carbon and Nitrogen source, Amines and Polyamines Metabolism
Organism: an organism or community that the file does not name
14 reactions and 6 genes.
The model file names no subsystems; reactions are grouped by the subsystem or pathway that their identifiers have in BiGG, VMH, KEGG or MetaCyc, so a group may be only a fragment of its pathway.

1. Betaine-aldehyde dehydrogenase (BETALDHy), EC 1.2.1.8
   Betaine aldehyde + H2O + NADP+ -> Glycine betaine + 2 H+ + NADPH  (cytosol)
   Genes: NOEGBLFC_00184
   Rhea 30067, 30068; KEGG R02566; MetaNetX MNXR96238

2. Glycine betaine demethylase (GBDM)
   Glycine betaine + H2O + O2 -> N,N-Dimethylglycine + Formaldehyde + Hydrogen peroxide  (cytosol)

3. Dimethylglycine dehydrogenase (DMGDH2)
   N,N-Dimethylglycine + H2O + NAD+ <-> Formaldehyde + H+ + NADH + Sarcosine  (cytosol)
   Genes: NOEGBLFC_00816

4. CHOLINE-SULFATASE-RXN (CHOLSH), EC 3.1.6.6
   Choline sulfate + H2O -> Choline + H+ + Sulfate  (cytosol)
   Rhea 20820, 20821; KEGG R01028; MetaNetX MNXR96704

5. Creatinase (CREAT)
   Creatine cytosol + H2O -> Sarcosine + Urea  (cytosol)

6. Carnitine 3 dehydrogenase (CRNDH)
   L-Carnitine + NAD+ -> 3 dehydrocarnitine + H+ + NADH  (cytosol)

7. 3 oxoacid CoA transferase  Succinyl CoA dehydrocarnitine (OCOAT4)
   3 dehydrocarnitine + Succinyl-CoA -> 3 dehydrocarnitine coenzyme A + Succinate  (cytosol)

8. Glycine betaine CoA C acetyltransferase (GLYBACT1r)
   CoA + 3 dehydrocarnitine coenzyme A <-> Acetyl-CoA + Glycine betaine coenzyme A  (cytosol)

9. Glycine betaine CoA thioesterase (GLYBCOAT)
   Glycine betaine coenzyme A + H2O -> CoA + Glycine betaine + H+  (cytosol)

10. Gamma glutamyl gamma aminobutyric acid dehydrogenase (GGGABADxr)
   Gamma-glutamyl-gamma-butyraldehyde + H2O + NAD+ <-> Gamma-glutamyl-gamma aminobutyric acid + 2 H+ + NADH  (cytosol)
   Genes: NOEGBLFC_02862

11. Gamma glutamyl delta amino valeric acid hydrolase (GG15DAPAH)
   Gamma glutamyl gamma delta Aminovalerate acid + H2O -> 5-Aminopentanoate + L-Glutamate  (cytosol)
   Genes: NOEGBLFC_03737

12. Gamma glutamyl cadaverine synthase (GG15DAPS)
   1,5-Diaminopentane + ATP + L-Glutamate -> ADP + Gamma glutamyl cadaverine synthase + H+ + Phosphate  (cytosol)

13. Gamma glutamyl cadaverine oxidase (GG15DAPO)
   Gamma glutamyl cadaverine synthase + H2O + O2 -> Gamma glutamyl delta Aminopentanal + Hydrogen peroxide + Ammonium  (cytosol)
   Genes: NOEGBLFC_02865 or NOEGBLFC_03334

14. Gamma glutamyl delta aminovalerate dehydrogenase (GG15DAPDxr)
   Gamma glutamyl delta Aminopentanal + H2O + NAD+ <-> Gamma glutamyl gamma delta Aminovalerate acid + 2 H+ + NADH  (cytosol)
   Genes: NOEGBLFC_02862